Selenocompound metabolism in [Clostridium] sp. CAG:921 (metagenomic species pangenome msp_1257)
Subsystem of Gut microbiome atlas model msp_1257, a genome-scale metabolic model of [Clostridium] sp. CAG:921 (metagenomic species pangenome msp_1257). It holds 4 reactions.
The model file names no subsystems; reactions are grouped by the subsystem or pathway that their identifiers have in BiGG, VMH, KEGG or MetaCyc, so a group may be only a fragment of its pathway.

- H2O + Selenomethionine <-> NH3 + 2-Oxobutyrate + Methaneselenol in the cytosol. Selenomethionine methanethiol-lyase (deaminating) (EC 4.4.1.11), no gene assigned.
- Selenocysteine + O-Succinylhomoserine <-> Succinate + H+ + Selenocystathionine in the cytosol. O-Succinyl-L-homoserine succinate-lyase (adding cysteine) (EC 2.5.1.48), no gene assigned.
- H2O + Selenocystathionine -> NH3 + Pyruvate + Selenohomocysteine in the cytosol. Selenocystathionine L-homocysteine-lyase (deaminating) (EC 4.4.1.8), no gene assigned.
- Selenocysteine + O-Phosphorylhomoserine <-> Phosphate + H+ + Selenocystathionine in the cytosol. O-Phosphorylhomoserine succinate-lyase (adding cysteine) (EC 2.5.1.48), no gene assigned.